A KEGG organism pathway
Organism: Acinetobacter baumannii SDF (Prokaryotes > Bacteria > other Gammaproteobacteria > Acinetobacter)
The steps and any description are KEGG's general ones. This genome's genes are matched to them by orthology.

Reactions:
- 4-Maleylacetoacetate <=> 4-Fumarylacetoacetate (R03181, EC 5.2.1.2). Catalysed by maleylacetoacetate isomerase: hmgC (ABSDF3594).
- 4-Fumarylacetoacetate => Fumarate + Acetoacetate. Acetoacetate + Fumarate <=> 4-Fumarylacetoacetate + H2O (R01364, EC 3.7.1.2). Catalysed by fumarylacetoacetase: hmgB (ABSDF3593).

The pathway described above: Styrene degradation - Acinetobacter baumannii SDF
KEGG pathway abm00643
Class: Metabolism > Xenobiotics biodegradation and metabolism
